# Metabolic pathways - Microbacterium oryzae (part 6 of 6)
KEGG pathway moj01100
Organism: Microbacterium oryzae (Prokaryotes > Bacteria > Actinomycetota > Microbacterium)
The steps and any description are KEGG's general ones. This genome's genes are matched to them by orthology.

## Further reactions
* D-Gluconic acid <=> 6-Phospho-D-gluconate. ATP + D-Gluconic acid <=> ADP + 6-Phospho-D-gluconate (R01737, EC 2.7.1.12). Catalysed by gluconokinase: D7D94_05775.
* Thymine <=> Thymidine. Thymidine + Orthophosphate <=> Thymine + 2-Deoxy-D-ribose 1-phosphate (R01570, EC 2.4.2.4). Catalysed by thymidine phosphorylase: D7D94_00120.
* Thymidine <=> dTMP. ATP + Thymidine <=> ADP + dTMP (R01567, EC 2.7.1.21). Catalysed by thymidine kinase: D7D94_13990.
* dTTP <=> dTMP. dTTP + H2O <=> dTMP + Diphosphate (R11323, EC 3.6.1.-). Catalysed by nucleoside triphosphate pyrophosphatase: D7D94_00185.
* Thymidine <=> dTMP. dTMP + H2O <=> Thymidine + Orthophosphate (R01569, EC 3.1.3.5). Catalysed by 5'-nucleotidase: D7D94_12240; 5'-nucleotidase: D7D94_10255.
* 3-Oxopimeloyl-CoA <=> Glutaryl-CoA. 3-Oxopimeloyl-CoA + CoA <=> Glutaryl-CoA + Acetyl-CoA (R05586, EC 2.3.1.16). Catalysed by acetyl-CoA acyltransferase: D7D94_02175.
* Biotin <=> Biotinyl-5'-AMP. ATP + Biotin <=> Diphosphate + Biotinyl-5'-AMP (R01074, EC 6.3.4.15). Catalysed by BirA family transcriptional regulator, biotin operon repressor / biotin---[acetyl-CoA-carboxylase] ligase: D7D94_00230.
* Biotinyl-5'-AMP <=> Holo-[carboxylase]. Biotinyl-5'-AMP + Apo-[carboxylase] <=> AMP + Holo-[carboxylase] (R05145, EC 6.3.4.15). Catalysed by BirA family transcriptional regulator, biotin operon repressor / biotin---[acetyl-CoA-carboxylase] ligase: D7D94_00230.
* Urea-1-carboxylate <=> CO2. Urea-1-carboxylate + H2O <=> 2 CO2 + 2 Ammonia (R00005, EC 3.5.1.54). Catalysed by allophanate hydrolase: atzF (D7D94_11015).
* HCO3- <=> CO2. HCO3- + H+ <=> CO2 + H2O (R10092, EC 4.2.1.1). Catalysed by carbonic anhydrase: D7D94_01285.
* ADP-glucose <=> alpha-Maltose 1-phosphate. ADP-glucose + D-Glucose 1-phosphate <=> ADP + alpha-Maltose 1-phosphate (R11530, EC 2.4.1.342). Catalysed by alpha-maltose-1-phosphate synthase: glgA (D7D94_13910).
* alpha-Maltose 1-phosphate <=> Amylose. alpha-Maltose 1-phosphate + Amylose(n) <=> Orthophosphate + Amylose(n+2) (R09994, EC 2.4.99.16). Catalysed by starch synthase (maltosyl-transferring): D7D94_09685.
* Starch <=> Dextrin. Starch <=> Dextrin + Maltose (R02112, EC 3.2.1.1). Catalysed by maltose alpha-D-glucosyltransferase / alpha-amylase: treS (D7D94_13020).
* Maltodextrin <=> Maltose. Maltodextrin + H2O <=> Maltose (R11262, EC 3.2.1.1). Catalysed by maltose alpha-D-glucosyltransferase / alpha-amylase: treS.
* Maltose <=> D-Glucose. Maltose + H2O <=> 2 D-Glucose (R00028, EC 3.2.1.20). Catalysed by alpha-glucosidase: D7D94_09670, D7D94_09675, D7D94_12850.
* Maltose <=> alpha,alpha-Trehalose (R01557, EC 5.4.99.16). Catalysed by maltose alpha-D-glucosyltransferase / alpha-amylase: treS.
* Maltose <=> alpha-Maltose 1-phosphate. ATP + Maltose <=> ADP + alpha-Maltose 1-phosphate (R09945, EC 2.7.1.175). Catalysed by maltokinase: D7D94_13015.
* Tetrahydrobiopterin <=> 7,8-Dihydrobiopterin. Tetrahydrobiopterin + NADP+ <=> 7,8-Dihydrobiopterin + NADPH + H+ (R11765, EC 1.5.1.3). Catalysed by dihydrofolate reductase: D7D94_06280.
* Naringenin 7-O-beta-D-glucoside <=> Naringin. Naringin + H2O <=> Naringenin 7-O-beta-D-glucoside + beta-L-Rhamnose (R13064, EC 3.2.1.40). Catalysed by alpha-L-rhamnosidase: D7D94_03520, D7D94_11765.
* Naringenin <=> Naringenin 7-O-beta-D-glucoside. Naringenin 7-O-beta-D-glucoside + H2O <=> Naringenin + beta-D-Glucose (R13081, EC 3.2.1.21). Catalysed by beta-glucosidase: D7D94_11705; beta-glucosidase: D7D94_00890, D7D94_09580, D7D94_11780.
* (S)-4-Hydroxymandelonitrile <=> Dhurrin. Dhurrin + H2O <=> (S)-4-Hydroxymandelonitrile + beta-D-Glucose (R10035, EC 3.2.1.21). Catalysed by beta-glucosidase: D7D94_11705; beta-glucosidase: D7D94_00890, D7D94_09580, D7D94_11780.
* Reduced FMN <=> FMN. Reduced FMN + NADP+ <=> FMN + NADPH + H+ (R05706, EC 1.5.1.38). Catalysed by FMN reductase: D7D94_06335.
* Methylamine <=> Formaldehyde. Methylamine + H2O + 2 Amicyanin <=> Formaldehyde + Ammonia + 2 Reduced amicyanin + 2 H+ (R00606, EC 1.4.9.1). Catalysed by methylamine dehydrogenase light chain: D7D94_07795.
* Formaldehyde <=> Formate. Formaldehyde + NAD+ + H2O <=> Formate + NADH + H+ (R00604, EC 1.2.1.46). Catalysed by glutathione-independent formaldehyde dehydrogenase: D7D94_13025.
* 5-Oxoproline <=> L-Glutamate. ATP + 5-Oxoproline + 2 H2O <=> ADP + Orthophosphate + L-Glutamate (R00251, EC 3.5.2.9). Catalysed by 5-oxoprolinase (ATP-hydrolysing) subunit A: D7D94_05165.
* Propanoate <=> Propanoyl-CoA. ATP + Propanoate + CoA <=> AMP + Diphosphate + Propanoyl-CoA (R00925, EC 6.2.1.1). Catalysed by acetyl-CoA synthetase: acs.
* Propanoate <=> Propanoyl phosphate. ATP + Propanoate <=> ADP + Propanoyl phosphate (R01353, EC 2.7.2.1). Catalysed by acetate kinase: D7D94_13945.
* D-Tagatose 6-phosphate <=> D-Tagatose 1,6-bisphosphate. D-Tagatose 6-phosphate + ATP <=> D-Tagatose 1,6-bisphosphate + ADP (R03236, EC 2.7.1.11). Catalysed by ATP-dependent phosphofructokinase / diphosphate-dependent phosphofructokinase: D7D94_06405.
* myo-Inositol 4-phosphate <=> myo-Inositol. myo-Inositol 4-phosphate + H2O <=> myo-Inositol + Orthophosphate (R01186, EC 3.1.3.25). Catalysed by myo-inositol-1(or 4)-monophosphatase: D7D94_13040.
* Glycerone <=> Glycerone phosphate. Phosphoenolpyruvate + Glycerone <=> Pyruvate + Glycerone phosphate (R01012, EC 2.7.1.121). Catalysed by phosphoenolpyruvate---glycerone phosphotransferase subunit DhaK: dhaK (D7D94_13795); phosphoenolpyruvate---glycerone phosphotransferase subunit DhaL: dhaL (D7D94_13790); phosphoenolpyruvate---glycerone phosphotransferase subunit DhaM: D7D94_13785.
* Agmatine <=> N-Carbamoylputrescine. Agmatine + H2O <=> N-Carbamoylputrescine + Ammonia (R01416, EC 3.5.3.12). Catalysed by agmatine deiminase: D7D94_13125.
* Putrescine <=> 4-Aminobutyraldehyde. Putrescine + Oxygen + H2O <=> 4-Aminobutyraldehyde + Ammonia + Hydrogen peroxide (R01151, EC 1.4.3.10). Catalysed by putrescine oxidase: D7D94_13095.
* Putrescine <=> N-Acetylputrescine. Acetyl-CoA + Putrescine <=> CoA + N-Acetylputrescine (R01154, EC 2.3.1.57). Catalysed by diamine N-acetyltransferase: D7D94_13840.
* 3,4-Dihydroxymandelaldehyde <=> 3,4-Dihydroxyphenylethyleneglycol. 3,4-Dihydroxyphenylethyleneglycol + NAD+ <=> 3,4-Dihydroxymandelaldehyde + NADH + H+ (R04880, EC 1.1.1.1). Catalysed by alcohol dehydrogenase, propanol-preferring: D7D94_10425.
* L-Glutamate 5-semialdehyde <=> L-Glutamate. L-Glutamate 5-semialdehyde + NAD+ + H2O <=> L-Glutamate + NADH + H+ (R00245, EC 1.2.1.88). Catalysed by RHH-type transcriptional regulator, proline utilization regulon repressor / proline dehydrogenase / delta 1-pyrroline-5-carboxylate dehydrogenase: D7D94_12130.
* D-Galactose <=> D-Tagatose (R13545, EC 5.3.1.4). Catalysed by L-arabinose isomerase: D7D94_10785.
* UDP-L-arabinose <=> UDP-L-arabinofuranose (R09009, EC 5.4.99.9). Catalysed by UDP-galactopyranose mutase: glf.
* Arabinan <=> L-Arabinose. Arabinan + H2O <=> Arabinan + L-Arabinose (R01762, EC 3.2.1.55). Catalysed by alpha-L-arabinofuranosidase: D7D94_09370.
* Raffinose <=> Sucrose. Raffinose + H2O <=> D-Galactose + Sucrose (R01103, EC 3.2.1.22). Catalysed by alpha-galactosidase: D7D94_08520.
* Raffinose <=> Melibiose. Raffinose + H2O <=> Melibiose + D-Fructose (R02410, EC 3.2.1.26). Catalysed by beta-fructofuranosidase: D7D94_12225.
* Melibiose <=> D-Glucose. Melibiose + H2O <=> D-Galactose + D-Glucose (R01101, EC 3.2.1.22). Catalysed by alpha-galactosidase: D7D94_08520.
* Stachyose <=> D-Gal alpha 1->6D-Gal alpha 1->6D-Glucose. Stachyose + H2O <=> D-Gal alpha 1->6D-Gal alpha 1->6D-Glucose + D-Fructose (R03635, EC 3.2.1.26). Catalysed by beta-fructofuranosidase: D7D94_12225.
* D-Gal alpha 1->6D-Gal alpha 1->6D-Glucose <=> D-Galactose. D-Gal alpha 1->6D-Gal alpha 1->6D-Glucose + H2O <=> D-Galactose + Melibiose (R05549, EC 3.2.1.22). Catalysed by alpha-galactosidase: D7D94_08520.
* Raffinose <=> Stachyose. Stachyose + H2O <=> Raffinose + D-Galactose (R03634, EC 3.2.1.22). Catalysed by alpha-galactosidase: D7D94_08520.
* sn-Glycerol 3-phosphate <=> Glycerol. sn-Glycerol 3-phosphate + H2O <=> Glycerol + Orthophosphate (R00841, EC 3.1.3.21). Catalysed by glycerol-1-phosphatase: D7D94_06020.
* sn-Glycerol 3-phosphate <=> Glycerone phosphate. sn-Glycerol 3-phosphate + NAD+ <=> Glycerone phosphate + NADH + H+ (R00842, EC 1.1.1.94). Catalysed by glycerol-3-phosphate dehydrogenase (NAD(P)+): D7D94_04430.
* sn-Glycerol 3-phosphate <=> Glycerone phosphate. sn-Glycerol 3-phosphate + NADP+ <=> Glycerone phosphate + NADPH + H+ (R00844, EC 1.1.1.94). Catalysed by glycerol-3-phosphate dehydrogenase (NAD(P)+): D7D94_04430.
* sn-Glycerol 3-phosphate <=> Glycerol. ATP + Glycerol <=> ADP + sn-Glycerol 3-phosphate (R00847, EC 2.7.1.30). Catalysed by glycerol kinase: glpK (D7D94_04275).
* sn-Glycerol 3-phosphate <=> Glycerone phosphate. sn-Glycerol 3-phosphate + FAD <=> Glycerone phosphate + FADH2 (R00848, EC 1.1.5.3). Catalysed by glycerol-3-phosphate dehydrogenase: D7D94_04265.
* N-Acetyl-D-glucosamine 6-phosphate <=> D-Glucosamine 6-phosphate. N-Acetyl-D-glucosamine 6-phosphate + H2O <=> D-Glucosamine 6-phosphate + Acetate (R02059, EC 3.5.1.25). Catalysed by N-acetylglucosamine-6-phosphate deacetylase: D7D94_13270.
* Lactosylceramide <=> Globotriaosylceramide. H2O + Globotriaosylceramide <=> D-Galactose + Lactosylceramide (R05961, EC 3.2.1.22). Catalysed by alpha-galactosidase: D7D94_08520.
* CDP-diacylglycerol <=> Phosphatidylglycerophosphate. CDP-diacylglycerol + sn-Glycerol 3-phosphate <=> CMP + Phosphatidylglycerophosphate (R01801, EC 2.7.8.5). Catalysed by CDP-diacylglycerol---glycerol-3-phosphate 3-phosphatidyltransferase: pgsA (D7D94_06260).
* Cardiolipin <=> Phosphatidylglycerol. 2 Phosphatidylglycerol <=> Cardiolipin + Glycerol (R07390, EC 2.7.8.-). Catalysed by cardiolipin synthase A/B: cls (D7D94_09020).
* D-Glucose 6-phosphate <=> D-Glucose. ATP + D-Glucose <=> ADP + D-Glucose 6-phosphate (R00299, EC 2.7.1.2). Catalysed by glucokinase: D7D94_10265.
* D-Glucose 6-phosphate <=> D-Fructose 6-phosphate (R00771, EC 5.3.1.9). Catalysed by glucose-6-phosphate isomerase: D7D94_05080, D7D94_05825.
* Cys-Gly <=> Glycine + L-Cysteine. Cys-Gly + H2O <=> L-Cysteine + Glycine (R00899, EC 3.4.11.1, 3.4.11.2). Catalysed by leucyl aminopeptidase: D7D94_02075; aminopeptidase N: pepN (D7D94_02440), pepN (D7D94_05755).
* R-S-Cysteinylglycine <=> S-Substituted L-cysteine. R-S-Cysteinylglycine + H2O <=> S-Substituted L-cysteine + Glycine (R04951, EC 3.4.11.1, 3.4.11.2). Catalysed by leucyl aminopeptidase: D7D94_02075; aminopeptidase N: pepN.
* Glutathione disulfide <=> Glutathione. Hydrogen peroxide + 2 Glutathione <=> Glutathione disulfide + 2 H2O (R00274, EC 1.11.1.9). Catalysed by glutathione peroxidase: D7D94_03390.
* L-Fucose <=> L-Fucono-1,5-lactone. L-Fucose + NAD+ <=> L-Fucono-1,5-lactone + NADH + H+ (R08926, EC 1.1.1.122). Catalysed by D-threo-aldose 1-dehydrogenase: D7D94_08880.
* Nitroalkane <=> Nitrite. Ethylnitronate + Oxygen + Reduced FMN <=> Acetaldehyde + Nitrite + FMN + H2O (R00025, EC 1.13.12.16). Catalysed by nitronate monooxygenase: D7D94_04850.
* L-Asparagine <=> L-Aspartate. ATP + L-Aspartate + L-Glutamine + H2O <=> AMP + Diphosphate + L-Asparagine + L-Glutamate (R00578, EC 6.3.5.4). Catalysed by asparagine synthase (glutamine-hydrolysing): asnB (D7D94_09235).
* ITP <=> IMP. ITP + H2O <=> IMP + Diphosphate (R00720, EC 3.6.1.66). Catalysed by XTP/dITP diphosphohydrolase: rdgB.
* ITP <=> IDP. ATP + IDP <=> ADP + ITP (R00722, EC 2.7.4.6). Catalysed by nucleoside-diphosphate kinase: D7D94_02585.
* Ethanol <=> Acetaldehyde. Ethanol + NADP+ <=> Acetaldehyde + NADPH + H+ (R00746, EC 1.1.1.2). Catalysed by alcohol dehydrogenase (NADP+): D7D94_05450.
* Ethanol <=> Acetaldehyde. Ethanol + NAD+ <=> Acetaldehyde + NADH + H+ (R00754, EC 1.1.1.1). Catalysed by alcohol dehydrogenase, propanol-preferring: D7D94_10425.
* Dolichyl phosphate D-mannose <=> GDP-mannose + Dolichyl phosphate. GDP-mannose + Dolichyl phosphate <=> GDP + Dolichyl phosphate D-mannose (R01009, EC 2.4.1.83). Catalysed by dolichol-phosphate mannosyltransferase: D7D94_00385.
* D-Ribose <=> D-Ribose 5-phosphate. ATP + D-Ribose <=> ADP + D-Ribose 5-phosphate (R01051, EC 2.7.1.15). Catalysed by ribokinase: D7D94_02725, D7D94_09695.
* O-Acetyl-L-homoserine <=> L-Homocysteine. O-Acetyl-L-homoserine + Hydrogen sulfide <=> L-Homocysteine + Acetate (R01287, EC 2.5.1.49). Catalysed by O-acetylhomoserine (thiol)-lyase: D7D94_00705, D7D94_06840.
* 1,4-beta-D-Xylan <=> D-Xylose. D-Xylose + 1,4-beta-D-Xylan <=> 1,4-beta-D-Xylan + H2O (R01433, EC 3.2.1.37). Catalysed by xylan 1,4-beta-xylosidase: D7D94_11760.
* D-Xylose <=> D-Xylulose (R01432, EC 5.3.1.5). Catalysed by xylose isomerase: D7D94_00640.
* D-Xylose <=> Xylitol. Xylitol + Oxygen <=> D-Xylose + Hydrogen peroxide (R07152, EC 1.1.3.41). Catalysed by alditol oxidase: D7D94_12815.
* Deoxycytidine <=> dCMP. dCMP + H2O <=> Deoxycytidine + Orthophosphate (R01664, EC 3.1.3.5). Catalysed by 5'-nucleotidase: D7D94_12240; 5'-nucleotidase: D7D94_10255.
* 2-Keto-D-gluconic acid <=> D-Gluconic acid. D-Gluconic acid + FAD <=> 2-Keto-D-gluconic acid + FADH2 (R01741, EC 1.1.99.3). Catalysed by gluconate 2-dehydrogenase alpha chain: D7D94_08940; gluconate 2-dehydrogenase gamma chain: D7D94_08945.
* O-Acetyl-L-homoserine <=> L-Homoserine. Acetyl-CoA + L-Homoserine <=> CoA + O-Acetyl-L-homoserine (R01776, EC 2.3.1.31). Catalysed by homoserine O-acetyltransferase/O-succinyltransferase: D7D94_06845.
* O-Acetyl-L-homoserine <=> L-Homocysteine. O-Acetyl-L-homoserine + Thiosulfate + Thioredoxin + H+ <=> L-Homocysteine + Sulfite + Thioredoxin disulfide + Acetate (R02026). Catalysed by O-acetylhomoserine (thiol)-lyase: D7D94_00705, D7D94_06840.
* D-Mannitol 1-phosphate <=> D-Fructose 6-phosphate. D-Mannitol 1-phosphate + NAD+ <=> D-Fructose 6-phosphate + NADH + H+ (R00758, EC 1.1.1.17). Catalysed by mannitol-1-phosphate 5-dehydrogenase: D7D94_00135.
* Nicotinamide-beta-riboside <=> Nicotinamide. Nicotinamide-beta-riboside + Orthophosphate <=> Nicotinamide + alpha-D-Ribose 1-phosphate (R02294, EC 2.4.2.1). Catalysed by purine-nucleoside phosphorylase: D7D94_00170.
* Nicotinamide-beta-riboside <=> Nicotinamide D-ribonucleotide. Nicotinamide D-ribonucleotide + H2O <=> Nicotinamide-beta-riboside + Orthophosphate (R02323, EC 3.1.3.5). Catalysed by 5'-nucleotidase: D7D94_12240; 5'-nucleotidase: D7D94_10255.
* Nicotinamide D-ribonucleotide <=> NAD+. NAD+ + H2O <=> AMP + Nicotinamide D-ribonucleotide (R00103, EC 3.6.1.22). Catalysed by NAD+ diphosphatase: D7D94_01670.
* Nicotinamide D-ribonucleotide <=> NAD+. ATP + Nicotinamide D-ribonucleotide <=> Diphosphate + NAD+ (R00137, EC 2.7.7.18). Catalysed by nicotinate-nucleotide adenylyltransferase: D7D94_02635.
* Nicotinamide D-ribonucleotide <=> Nicotinate D-ribonucleotide. Nicotinamide D-ribonucleotide + H2O <=> Nicotinate D-ribonucleotide + Ammonia (R02322, EC 3.5.1.42). Catalysed by nicotinamide-nucleotide amidase: D7D94_06255.
* L-Rhamnose <=> L-Rhamnulose (R02437, EC 5.3.1.14). Catalysed by L-rhamnose isomerase / sugar isomerase: rhaI (D7D94_00750).
* L-Rhamnulose <=> L-Rhamnulose 1-phosphate. ATP + L-Rhamnulose <=> ADP + L-Rhamnulose 1-phosphate (R03014, EC 2.7.1.5). Catalysed by rhamnulokinase: D7D94_00735.
* Deoxycytidine <=> Deoxyuridine. Deoxycytidine + H2O <=> Deoxyuridine + Ammonia (R02485, EC 3.5.4.5). Catalysed by cytidine deaminase: D7D94_00115.
* Deoxyuridine <=> dUMP. ATP + Deoxyuridine <=> ADP + dUMP (R02099, EC 2.7.1.21). Catalysed by thymidine kinase: D7D94_13990.
* Deoxyuridine <=> dUMP. dUMP + H2O <=> Deoxyuridine + Orthophosphate (R02102, EC 3.1.3.5). Catalysed by 5'-nucleotidase: D7D94_12240; 5'-nucleotidase: D7D94_10255.
* Deoxyuridine <=> Uracil. Deoxyuridine + Orthophosphate <=> Uracil + 2-Deoxy-D-ribose 1-phosphate (R02484, EC 2.4.2.4, 2.4.2.1). Catalysed by thymidine phosphorylase: D7D94_00120; purine-nucleoside phosphorylase: D7D94_00170.
* Mannitol <=> D-Mannitol 1-phosphate. Protein N(pi)-phospho-L-histidine + Mannitol <=> Protein histidine + D-Mannitol 1-phosphate (R02704, EC 2.7.1.197). Catalysed by mannitol PTS system EIICBA or EIICB component: D7D94_00140.
* beta-D-Fructose 6-phosphate <=> alpha-D-Glucose 6-phosphate. alpha-D-Glucose 6-phosphate <=> beta-D-Fructose 6-phosphate (R02740, EC 5.3.1.9). Catalysed by glucose-6-phosphate isomerase: D7D94_05080, D7D94_05825.
* 2-Deoxy-D-ribose 5-phosphate <=> D-Glyceraldehyde 3-phosphate. 2-Deoxy-D-ribose 5-phosphate <=> D-Glyceraldehyde 3-phosphate + Acetaldehyde (R01066, EC 4.1.2.4). Catalysed by deoxyribose-phosphate aldolase: deoC (D7D94_06420).
* 2-Deoxy-D-ribose 5-phosphate <=> Deoxyribose. 2-Deoxy-D-ribose 5-phosphate + ADP <=> Deoxyribose + ATP (R02750, EC 2.7.1.15). Catalysed by ribokinase: D7D94_02725, D7D94_09695.
* 3-Oxoacyl-[acyl-carrier protein] <=> (3R)-3-Hydroxyacyl-[acyl-carrier protein]. (3R)-3-Hydroxyacyl-[acyl-carrier protein] + NADP+ <=> 3-Oxoacyl-[acyl-carrier protein] + NADPH + H+ (R02767, EC 1.1.1.100). Catalysed by 3-oxoacyl-[acyl-carrier protein] reductase: D7D94_03735, D7D94_04055, D7D94_04945, D7D94_09820.
* UDP-N-acetylmuramoyl-L-alanine <=> UDP-N-acetylmuramoyl-L-alanyl-D-glutamate. ATP + UDP-N-acetylmuramoyl-L-alanine + D-Glutamate <=> ADP + Orthophosphate + UDP-N-acetylmuramoyl-L-alanyl-D-glutamate (R02783, EC 6.3.2.9). Catalysed by UDP-N-acetylmuramoylalanine--D-glutamate ligase: D7D94_05565.
* UDP-N-acetylmuramoyl-L-alanyl-gamma-D-glutamyl-L-lysine <=> UDPMurNAc(oyl-L-Ala-D-gamma-Glu-L-Lys-D-Ala-D-Ala). ATP + UDP-N-acetylmuramoyl-L-alanyl-gamma-D-glutamyl-L-lysine + D-Alanyl-D-alanine <=> ADP + Orthophosphate + UDPMurNAc(oyl-L-Ala-D-gamma-Glu-L-Lys-D-Ala-D-Ala) (R04573, EC 6.3.2.10). Catalysed by UDP-N-acetylmuramoyl-tripeptide--D-alanyl-D-alanine ligase: D7D94_05575.
* UDPMurNAc(oyl-L-Ala-D-gamma-Glu-L-Lys-D-Ala-D-Ala) <=> MurAc(oyl-L-Ala-D-gamma-Glu-L-Lys-D-Ala-D-Ala)-diphospho-undecaprenol. UDPMurNAc(oyl-L-Ala-D-gamma-Glu-L-Lys-D-Ala-D-Ala) + di-trans,poly-cis-Undecaprenyl phosphate <=> UMP + MurAc(oyl-L-Ala-D-gamma-Glu-L-Lys-D-Ala-D-Ala)-diphospho-undecaprenol (R05629, EC 2.7.8.13). Catalysed by phospho-N-acetylmuramoyl-pentapeptide-transferase: D7D94_05570.
* MurAc(oyl-L-Ala-D-gamma-Glu-L-Lys-D-Ala-D-Ala)-diphospho-undecaprenol <=> Undecaprenyl-diphospho-N-acetylmuramoyl-(N-acetylglucosamine)-L-alanyl-gamma-D-glutamyl-L-lysyl-D-alanyl-D-alanine. MurAc(oyl-L-Ala-D-gamma-Glu-L-Lys-D-Ala-D-Ala)-diphospho-undecaprenol + UDP-N-acetyl-alpha-D-glucosamine <=> Undecaprenyl-diphospho-N-acetylmuramoyl-(N-acetylglucosamine)-L-alanyl-gamma-D-glutamyl-L-lysyl-D-alanyl-D-alanine + UDP (R05662, EC 2.4.1.227). Catalysed by UDP-N-acetylglucosamine--N-acetylmuramyl-(pentapeptide) pyrophosphoryl-undecaprenol N-acetylglucosamine transferase: D7D94_05555.
* XTP <=> Xanthosine 5'-phosphate. XTP + H2O <=> Xanthosine 5'-phosphate + Diphosphate (R02720, EC 3.6.1.66). Catalysed by XTP/dITP diphosphohydrolase: rdgB.
* Pantetheine <=> Pantetheine 4'-phosphate. ATP + Pantetheine <=> ADP + Pantetheine 4'-phosphate (R02971, EC 2.7.1.33). Catalysed by type I pantothenate kinase: D7D94_07240.
* 3-Mercaptolactate <=> Mercaptopyruvate. 3-Mercaptolactate + NAD+ <=> Mercaptopyruvate + NADH + H+ (R03104, EC 1.1.1.27). Catalysed by L-lactate dehydrogenase: D7D94_08575.
* UDP-N-acetylmuramoyl-L-alanine <=> UDP-N-acetylmuramate. ATP + UDP-N-acetylmuramate + L-Alanine <=> ADP + Orthophosphate + UDP-N-acetylmuramoyl-L-alanine (R03193, EC 6.3.2.8). Catalysed by UDP-N-acetylmuramate--alanine ligase: murC (D7D94_05550).
* Carbamate <=> Carbamoyl phosphate. ATP + Carbamate <=> ADP + Carbamoyl phosphate (R01395, EC 6.3.5.5). Catalysed by carbamoyl-phosphate synthase large subunit: D7D94_03875; carbamoyl-phosphate synthase small subunit: D7D94_03880.
* D-Allose 6-phosphate <=> D-Allulose 6-phosphate (R09030, EC 5.3.1.6). Catalysed by ribose 5-phosphate isomerase B: D7D94_02445.
* L-Selenocysteine <=> L-Alanine + Hydrogen selenide. L-Selenocysteine + Reduced acceptor <=> Hydrogen selenide + L-Alanine + Acceptor (R03599, EC 4.4.1.16). Catalysed by cysteine desulfurase / selenocysteine lyase: sufS (D7D94_02410).
* Glutaminyl-tRNA <=> L-Glutamyl-tRNA(Gln). Glutaminyl-tRNA + L-Glutamate + Orthophosphate + ADP <=> L-Glutamyl-tRNA(Gln) + L-Glutamine + ATP + H2O (R03905, EC 6.3.5.7). Catalysed by aspartyl-tRNA(Asn)/glutamyl-tRNA(Gln) amidotransferase subunit A: gatA (D7D94_04040); aspartyl-tRNA(Asn)/glutamyl-tRNA(Gln) amidotransferase subunit B: gatB (D7D94_04035); aspartyl-tRNA(Asn)/glutamyl-tRNA(Gln) amidotransferase subunit C: gatC (D7D94_04045).
* alpha-D-Galactosyl-(1->4)-beta-D-galactosyl-(1->4)-beta-D-glucosyl-(1<->1)-ceramide <=> Lactosylceramide. alpha-D-Galactosyl-(1->4)-beta-D-galactosyl-(1->4)-beta-D-glucosyl-(1<->1)-ceramide + H2O <=> D-Galactose + Lactosylceramide (R03618, EC 3.2.1.22). Catalysed by alpha-galactosidase: D7D94_08520.
* 4-Hydroxyphenylethanol <=> 4-Hydroxyphenylacetaldehyde. 4-Hydroxyphenylethanol + NAD+ <=> 4-Hydroxyphenylacetaldehyde + NADH + H+ (R04304, EC 1.1.1.90). Catalysed by aryl-alcohol dehydrogenase: D7D94_02730.
* Phenylpropanoate <=> cis-3-(Carboxy-ethyl)-3,5-cyclo-hexadiene-1,2-diol. Phenylpropanoate + Oxygen + NADH + H+ <=> cis-3-(Carboxy-ethyl)-3,5-cyclo-hexadiene-1,2-diol + NAD+ (R06782, EC 1.14.12.19). Catalysed by 3-phenylpropionate/trans-cinnamate dioxygenase ferredoxin component: D7D94_05030.
* L-Selenocystathionine <=> Selenohomocysteine. L-Selenocystathionine + H2O <=> Selenohomocysteine + Ammonia + Pyruvate (R04941, EC 4.4.1.13). Catalysed by cysteine-S-conjugate beta-lyase: D7D94_05015.
* Selenohomocysteine <=> L-Selenomethionine. Selenohomocysteine + 5-Methyltetrahydropteroyltri-L-glutamate <=> L-Selenomethionine + Tetrahydropteroyltri-L-glutamate (R09365, EC 2.1.1.14). Catalysed by 5-methyltetrahydropteroyltriglutamate--homocysteine methyltransferase: D7D94_04550, D7D94_06180, D7D94_11800.
* L-Selenomethionine <=> Selenomethionyl-tRNA(Met). ATP + L-Selenomethionine + tRNA(Met) <=> AMP + Diphosphate + Selenomethionyl-tRNA(Met) (R04773, EC 6.1.1.10). Catalysed by methionyl-tRNA synthetase: D7D94_00910.
* trans-3-Chloroallyl aldehyde <=> trans-3-Chloro-2-propene-1-ol. trans-3-Chloro-2-propene-1-ol + NAD+ <=> trans-3-Chloroallyl aldehyde + NADH + H+ (R05233, EC 1.1.1.1). Catalysed by alcohol dehydrogenase, propanol-preferring: D7D94_10425.
* cis-3-Chloroallyl aldehyde <=> cis-3-Chloro-2-propene-1-ol. cis-3-Chloro-2-propene-1-ol + NAD+ <=> cis-3-Chloroallyl aldehyde + NADH + H+ (R05234, EC 1.1.1.1). Catalysed by alcohol dehydrogenase, propanol-preferring: D7D94_10425.
* Adipate semialdehyde <=> Adipate. Adipate semialdehyde + NADP+ + H2O <=> Adipate + NADPH + H+ (R05099, EC 1.2.1.4). Catalysed by NADP-dependent aldehyde dehydrogenase: D7D94_11425.
* D-Galactarate <=> 5-Dehydro-4-deoxy-D-glucarate. D-Galactarate <=> 5-Dehydro-4-deoxy-D-glucarate + H2O (R05608, EC 4.2.1.42). Catalysed by L-talarate/galactarate dehydratase: D7D94_07230.
* L-Allothreonine <=> Glycine. L-Allothreonine <=> Glycine + Acetaldehyde (R06171, EC 4.1.2.48). Catalysed by threonine aldolase: D7D94_08840.
* (R)-Lipoate <=> Lipoyl-AMP. ATP + (R)-Lipoate <=> Diphosphate + Lipoyl-AMP (R07770, EC 6.3.1.20). Catalysed by lipoate---protein ligase: D7D94_12295.
* 1D-chiro-Inositol <=> 1-Keto-D-chiro-inositol. 1D-chiro-Inositol + NAD+ <=> 1-Keto-D-chiro-inositol + NADH + H+ (R09951, EC 1.1.1.369). Catalysed by myo-inositol 2-dehydrogenase / D-chiro-inositol 1-dehydrogenase: D7D94_08755, D7D94_08775, iolG, D7D94_10200, D7D94_12730.
* Linamarin <=> Acetone cyanohydrin. Linamarin + H2O <=> Acetone cyanohydrin + beta-D-Glucose (R10040, EC 3.2.1.21). Catalysed by beta-glucosidase: D7D94_11705; beta-glucosidase: D7D94_00890, D7D94_09580, D7D94_11780.
* (S)-2-Aminobutanoate <=> 2-Oxobutanoate. (S)-2-Aminobutanoate + 2-Oxoglutarate <=> 2-Oxobutanoate + L-Glutamate (R10991, EC 2.6.1.42). Catalysed by branched-chain amino acid aminotransferase: D7D94_04700.
* (R)-Lipoate <=> Enzyme N6-(lipoyl)lysine. ATP + (R)-Lipoate + [Lipoyl-carrier protein]-L-lysine <=> Protein N6-(lipoyl)lysine + AMP + Diphosphate (R11143, EC 6.3.1.20). Catalysed by lipoate---protein ligase: D7D94_12295.
* Dextran <=> Isomaltose (R11309, EC 3.2.1.11). Catalysed by dextranase: D7D94_03245.
* Isomaltose <=> D-Glucose. Isomaltose + H2O <=> alpha-D-Glucose + D-Glucose (R01718, EC 3.2.1.10). Catalysed by oligo-1,6-glucosidase: D7D94_03250.
* (R)-Lipoate <=> Lipoylprotein. ATP + (R)-Lipoate + Glycine cleavage system H <=> Lipoylprotein + AMP + Diphosphate (R12433, EC 6.3.1.20). Catalysed by lipoate---protein ligase: D7D94_12295.
* Dihydrolipoate <=> Dihydrolipoyl-AMP. ATP + Dihydrolipoate <=> Dihydrolipoyl-AMP + Diphosphate (R12434). Catalysed by lipoate---protein ligase: D7D94_12295.
* Bilirubin <=> Biliverdin. Bilirubin + Oxidised coenzyme F420-(gamma-Glu)n <=> Biliverdin + Reduced coenzyme F420-(gamma-Glu)n (R12481, EC 1.3.98.-). Catalysed by F420H(2)-dependent biliverdin reductase: D7D94_04810.
* Daidzin <=> Daidzein. Daidzin + H2O <=> Daidzein + beta-D-Glucose (R13051, EC 3.2.1.21). Catalysed by beta-glucosidase: D7D94_11705; beta-glucosidase: D7D94_00890, D7D94_09580, D7D94_11780.
* Acyl-[acyl-carrier protein] + Malonyl-[acyl-carrier protein] <=> 3-Oxoacyl-[acyl-carrier protein] + CO2 + Acyl-carrier protein (R02768, EC 2.3.1.179). Catalysed by 3-oxoacyl-[acyl-carrier-protein] synthase II: D7D94_03530.

## Other genes on the map
* atpB (D7D94_06610): ATP synthase F0 subunit [K02108]
* D7D94_06590: F0F1 ATP synthase subunit alpha [K02111; EC 7.1.2.2, 7.2.2.1]
* atpD (D7D94_06580): F0F1 ATP synthase subunit beta [K02112; EC 7.1.2.2, 7.2.2.1]
* D7D94_06595: F0F1 ATP synthase subunit delta [K02113]
* D7D94_06575: F0F1 ATP synthase subunit epsilon [K02114]
* D7D94_06585: F0F1 ATP synthase subunit gamma [K02115]
* ctaD (D7D94_05460): cytochrome c oxidase subunit I [K02274; EC 7.1.1.9]
* coxB (D7D94_05465): cytochrome c oxidase subunit II [K02275; EC 7.1.1.9]
* D7D94_05430: heme-copper oxidase subunit III [K02276; EC 7.1.1.9]
* D7D94_13850: glucosamine-6-phosphate deaminase [K02564; EC 3.5.99.6]
* D7D94_05580: penicillin-binding protein 2 [K03587; EC 3.4.16.4]
* D7D94_01165: NAD(P)/FAD-dependent oxidoreductase [K03885; EC 1.6.5.9]
* D7D94_05435: cystathionine beta-lyase [K03889; EC 7.1.1.8]
* D7D94_05445: cytochrome bc complex cytochrome b subunit [K03891; EC 7.1.1.8]
* D7D94_10725: penicillin-binding protein 2 [K05364]
* D7D94_12135: D-alanyl-D-alanine carboxypeptidase [K07258; EC 3.4.16.4]
* D7D94_09445: D-alanyl-D-alanine carboxypeptidase family protein [K07260; EC 3.4.17.14]
* D7D94_05455: cytochrome c oxidase subunit 4 [K27109; EC 7.1.1.9]
* D7D94_00715: alpha-hydroxy-acid oxidizing protein [K29125; EC 1.1.5.15]

## Modules complete in this genome
* Valine/isoleucine biosynthesis, pyruvate => valine / 2-oxobutanoate => isoleucine (M00019)
* Serine biosynthesis, glycerate-3P => serine (M00020)
* Cysteine biosynthesis, serine => cysteine (M00021)
* Shikimate pathway, phosphoenolpyruvate + erythrose-4P => chorismate (M00022)
* Riboflavin biosynthesis, plants and bacteria, GTP => riboflavin/FMN/FAD (M00125)
* C10-C20 isoprenoid biosynthesis, bacteria (M00364)
* C10-C20 isoprenoid biosynthesis, archaea (M00365)
* Histidine biosynthesis, PRPP => histidine (M00026)
* Ornithine biosynthesis, glutamate => ornithine (M00028)
* De novo purine biosynthesis, PRPP + glutamine => IMP (M00048)
* Adenine ribonucleotide biosynthesis, IMP => ADP,ATP (M00049)
* Guanine ribonucleotide biosynthesis, IMP => GDP,GTP (M00050)
* Pyrimidine ribonucleotide biosynthesis, UMP => UDP/UTP,CDP/CTP (M00052)
* Deoxyribonucleotide biosynthesis, ADP/GDP/CDP/UDP => dATP/dGTP/dCTP/dUTP (M00053)
* beta-Oxidation, acyl-CoA synthesis (M00086)
* Formaldehyde assimilation, ribulose monophosphate pathway (M00345)
* Succinate dehydrogenase, prokaryotes (M00149)
* Citrate cycle, first carbon oxidation, oxaloacetate => 2-oxoglutarate (M00010)
* Citrate cycle, second carbon oxidation, 2-oxoglutarate => oxaloacetate (M00011)
* Glycolysis, core module involving three-carbon compounds (M00002)
* Gluconeogenesis, oxaloacetate => fructose-6P (M00003)
* Pentose phosphate pathway (Pentose phosphate cycle) (M00004)
* PRPP biosynthesis, ribose-5P => PRPP (M00005)
* Pentose phosphate pathway, oxidative phase, glucose-6P => ribulose-5P (M00006)
* Glycolysis (Embden-Meyerhof pathway), glucose => pyruvate (M00001)
* Pentose phosphate pathway, non-oxidative phase, fructose-6P => ribose-5P (M00007)
* Citrate cycle (TCA cycle, Krebs cycle) (M00009)
* Proline biosynthesis, glutamate => proline (M00015)
* Lysine biosynthesis, succinyl-DAP pathway, aspartate => lysine (M00016)
* Threonine biosynthesis, aspartate => homoserine => threonine (M00018)
* Coenzyme A biosynthesis, pantothenate => CoA (M00120)
* C5 isoprenoid biosynthesis, non-mevalonate pathway (M00096)
* Cytochrome bc1 complex respiratory unit (M00151)
* Cytochrome c oxidase, prokaryotes (M00155)
* UDP-Glc biosynthesis, Glc => UDP-Glc (M00549)
* Glycine cleavage system (M00621)
* Galactose degradation, Leloir pathway, galactose => alpha-D-glucose-1P (M00632)
* UDP-Gal biosynthesis, Gal => UDP-Gal (M00554)
* Isoleucine biosynthesis, threonine => 2-oxobutanoate => isoleucine (M00570)
* F-type ATPase, prokaryotes and chloroplasts (M00157)
* Phosphate acetyltransferase-acetate kinase pathway, acetyl-CoA => acetate (M00579)
* Leucine biosynthesis, 2-oxoisovalerate => 2-oxoisocaproate (M00432)
* Pyruvate oxidation, pyruvate => acetyl-CoA (M00307)
* Arginine biosynthesis, ornithine => arginine (M00844)
* Siroheme biosynthesis, glutamyl-tRNA => siroheme (M00846)
* dTDP-L-Rha biosynthesis, Glc-1P => dTDP-L-Rha (M00793)
* Lipoic acid biosynthesis, plants and bacteria, octanoyl-ACP => dihydrolipoyl-E2/H (M00881)
* Pyrimidine deoxyribonucleotide biosynthesis, UDP => dTTP (M00938)
* Proline degradation, proline => glutamate (M00970)
* UDP-GlcNAc biosynthesis, prokaryotes, Fru-6P => UDP-GlcNAc (M00909)
* Pyridoxal phosphate biosynthesis, R5P + glyceraldehyde-3P + glutamine => pyridoxal-P (M00916)
* Thiamine salvage pathway, HMP/HET => TMP (M00899)
* UDP-MurNAc biosynthesis, Fru-6P => UDP-MurNAc (M00995)
* Ornithine-ammonia cycle (M00978)
* UDP-Galf biosynthesis, UDP-Glc => UDP-Galf (M01004)
* Methylcitrate cycle (M00982)
* GDP-Man biosynthesis, Fru-6P => GDP-Man (M01000)

## Related pathways
* Glycolysis / Gluconeogenesis; Citrate cycle (TCA cycle); Pentose phosphate pathway; Pentose and glucuronate interconversions; Fructose and mannose metabolism; Galactose metabolism; Ascorbate and aldarate metabolism; Fatty acid biosynthesis; Fatty acid degradation; Mycolic acid biosynthesis; Ubiquinone and other terpenoid-quinone biosynthesis; Oxidative phosphorylation; Arginine biosynthesis; Purine metabolism; Pyrimidine metabolism; Alanine, aspartate and glutamate metabolism; Glycine, serine and threonine metabolism; Monobactam biosynthesis; Cysteine and methionine metabolism; Valine, leucine and isoleucine degradation; Valine, leucine and isoleucine biosynthesis; Lysine biosynthesis; Lysine degradation; Penicillin and cephalosporin biosynthesis; Arginine and proline metabolism; Carbapenem biosynthesis; Histidine metabolism; Tyrosine metabolism; Phenylalanine metabolism; Benzoate degradation; Tryptophan metabolism; Phenylalanine, tyrosine and tryptophan biosynthesis; Novobiocin biosynthesis; beta-Alanine metabolism; Taurine and hypotaurine metabolism; Selenocompound metabolism; Cyanoamino acid metabolism; D-Amino acid metabolism; Glutathione metabolism; Starch and sucrose metabolism; Other glycan degradation; Other types of O-glycan biosynthesis; Mannose type O-glycan biosynthesis; Amino sugar and nucleotide sugar metabolism; Streptomycin biosynthesis; Polyketide sugar unit biosynthesis; Acarbose and validamycin biosynthesis; Lipopolysaccharide biosynthesis; O-Antigen nucleotide sugar biosynthesis; O-Antigen repeat unit biosynthesis; Exopolysaccharide biosynthesis; Peptidoglycan biosynthesis; Teichoic acid biosynthesis; Glycerolipid metabolism; Inositol phosphate metabolism; Glycerophospholipid metabolism; Arabinogalactan biosynthesis - Mycobacterium; alpha-Linolenic acid metabolism; Sphingolipid metabolism; Pyruvate metabolism; Xylene degradation; Chloroalkane and chloroalkene degradation; Naphthalene degradation; Aminobenzoate degradation; Glyoxylate and dicarboxylate metabolism; Propanoate metabolism; Styrene degradation; Butanoate metabolism; C5-Branched dibasic acid metabolism; One carbon pool by folate; Methane metabolism; Carbon fixation by Calvin cycle; Other carbon fixation pathways; Thiamine metabolism; Riboflavin metabolism; Vitamin B6 metabolism; Nicotinate and nicotinamide metabolism; Pantothenate and CoA biosynthesis; Biotin metabolism; Lipoic acid metabolism; Folate biosynthesis; Porphyrin metabolism; Terpenoid backbone biosynthesis; Pinene, camphor and geraniol degradation; Nitrogen metabolism; Sulfur metabolism; Degradation of flavonoids; Biosynthesis of various plant secondary metabolites; Biosynthesis of unsaturated fatty acids; Biosynthesis of vancomycin group antibiotics
